Galactose metabolism in Escherichia coli KTE23
Subsystem of AGORA2 Escherichia coli KTE23, a genome-scale metabolic model of Escherichia coli KTE23, version 2.01. It holds 15 reactions and 25 genes.

1. galactose-6-phosphate isomerase, EC 5.3.1.26
   6-Phospho-D-galactose ⇌ D-Tagatose 6-phosphate  (cytosol)
   Genes: WP_000151734.1 or WEE_RS20235

2. Galactitol-1-phosphate dehydrogenase, EC 1.1.1.251
   Galactitol 1-phosphate + NAD+ ⇌ H+ + NADH + D-Tagatose 6-phosphate  (cytosol)
   Genes: (WEE_RS10380 or WP_000844234.1) or (WP_000844234.1 or WEE_RS10380)

3. galactonate dehydratase, EC 4.2.1.6
   D-Galactonate → 2-Dehydro-3-deoxy-D-galactonate + H2O  (cytosol)
   Genes: WEE_RS02160 or WEE_RS02160

4. 2-dehydro-3-deoxygalactonokinase, EC 2.7.1.58
   2-Dehydro-3-deoxy-D-galactonate + ATP → 2-Dehydro-3-deoxy-D-galactonate 6-phosphate + ADP + H+  (cytosol)
   Genes: WEE_RS02150 or WEE_RS01390 or WP_001525972.1

5. 2-dehydro-3-deoxy-6-phosphogalactonate aldolase, EC 4.1.2.21
   2-Dehydro-3-deoxy-D-galactonate 6-phosphate ⇌ Glyceraldehyde 3-phosphate + Pyruvate  (cytosol)
   Genes: (WEE_RS01395 or WEE_RS02155) or WEE_RS05390

6. Tagatose-bisphosphate aldolase, EC 4.1.2.40
   D-Tagatose 1,6-biphosphate ⇌ Dihydroxyacetone phosphate + Glyceraldehyde 3-phosphate  (cytosol)
   Genes: WEE_RS05030

7. galactitol-1-phosphate:NAD+ oxidoreductase
   Galactitol 1-phosphate + NAD+ ⇌ L-Tagatose 6-phosphate + NADH  (cytosol)
   Genes: WP_000844234.1 or WEE_RS10380

8. 3-Ketolactose galactohydrolase
   3-Ketolactose + H2O ⇌ 3-Keto-beta-D-galactose + beta D-glucose  (cytosol)
   Genes: WP_001524144.1 or WEE_RS18610

9. b-galactosidase, EC 3.2.1.23
   H2O + Lactose → D-Galactose + D-glucose  (cytosol)
   Genes: (WP_001524144.1 or WEE_RS18610) or (WEE_RS18610 or WP_001524144.1)

10. Galactokinase, EC 2.7.1.6
   ATP + D-Galactose → ADP + D-galactopyranose 1-phosphate + H+  (cytosol)
   Genes: WP_001524328.1 or WEE_RS16905

11. Galactose-1-Phosphate Uridylyltransferase, EC 2.7.7.10, 2.7.7.64
   D-galactopyranose 1-phosphate + H+ + UTP ⇌ Diphosphate + UDP-D-galactose(2-)  (cytosol)
   Genes: WP_000191512.1 or WEE_RS16900

12. UDPglucose 4-Epimerase, EC 5.1.3.2
   UDPglucose ⇌ UDP-D-galactose(2-)  (cytosol)
   Genes: WEE_RS16895 or WP_001265440.1

13. UDPglucose-Hexose-1-Phosphate Uridylyltransferase, EC 2.7.7.12
   D-galactopyranose 1-phosphate + UDPglucose ⇌ D-Glucose 1-phosphate + UDP-D-galactose(2-)  (cytosol)

14. UTP-Glucose-1-Phosphate Uridylyltransferase, EC 2.7.7.9
   D-Glucose 1-phosphate + H+ + UTP ⇌ Diphosphate + UDPglucose  (cytosol)
   Genes: WP_000718995.1 or WEE_RS10590 or WEE_RS14215 or WP_000183060.1

15. 1,4-Lactone hydroxyacylhydrolase
   1,4-Lactone + H2O ⇌ 4-Hydroxyacid + H+  (cytosol)
   Genes: WP_000635528.1